One subsystem of SRR9222132.asm1 (Gibbons-Lab/2021_microbiome_course_data), a genome-scale metabolic model of an organism or community that the file does not name: 187 reactions and 100 genes (part 2 of 2).
The model file names no subsystems; reactions are grouped by the subsystem or pathway that their identifiers have in BiGG, VMH, KEGG or MetaCyc, so a group may be only a fragment of its pathway.

reaction | equation | compartment | EC | gene rule | PMID
Maltose transport via PEP:Pyr PTS (periplasm) | Maltose [periplasm] + Phosphoenolpyruvate [cytosol] → Maltose 6'-phosphate [cytosol] + Pyruvate [cytosol] | several | - | (k141_70_41 and k141_74_87) or (k141_70_41 and k141_72_168 and k141_74_87) | -
Malate transport via proton symport (2 H) (periplasm) | 2 H+ [periplasm] + L-Malate [periplasm] → 2 H+ [cytosol] + L-Malate [cytosol] | several | - | k141_72_62 | -
Succinate:malate antiporter (periplasm) | L-Malate [periplasm] + Succinate [cytosol] ⇌ L-Malate [cytosol] + Succinate [periplasm] | several | - | - | -
Succinate transport via diffusion in (periplasm) | Succinate [periplasm] ⇌ Succinate [cytosol] | several | - | k141_74_168 | -
Succinate transport via proton symport (2 H) (periplasm) | 2 H+ [periplasm] + Succinate [periplasm] → 2 H+ [cytosol] + Succinate [cytosol] | several | - | k141_72_62 | -
2-O-alpha-mannosyl-D-glycerate transport via PEP:Pyr PTS (periplasm) | 2(alpha-D-Mannosyl)-D-glycerate [periplasm] + Phosphoenolpyruvate [cytosol] → 2(alpha-D-Mannosyl-6-phosphate)-D-glycerate [cytosol] + Pyruvate [cytosol] | several | - | k141_114_26 and k141_74_87 | -
D-mannose transport via PEP:Pyr PTS (periplasm) | D-Mannose [periplasm] + Phosphoenolpyruvate [cytosol] → D-Mannose 6-phosphate [cytosol] + Pyruvate [cytosol] | several | - | (k141_72_42 and k141_72_43 and k141_72_44) or (k141_72_42 and k141_72_43 and k141_72_44 and k141_74_87) | -
Melibiose transport in via symport (periplasm) | H+ [periplasm] + Melibiose [periplasm] → H+ [cytosol] + Melibiose [cytosol] | several | - | k141_70_41 | -
Methanol reversible transport via diffusion (periplasm) | Methanol [periplasm] ⇌ Methanol [cytosol] | several | - | none (spontaneous) | -
L-methionine transport via ABC system (periplasm) | ATP [cytosol] + H2O [cytosol] + L-Methionine [periplasm] → ADP [cytosol] + H+ [cytosol] + L-Methionine [cytosol] + Phosphate [cytosol] | several | - | (k141_72_63 and k141_72_64) or (k141_112_72 and k141_9_3 and k141_9_4) or (k141_72_63 and k141_72_64 and k141_72_66) | -
S-methylmethionine permease (periplasm) | H+ [periplasm] + S-Methyl-L-methionine [periplasm] → H+ [cytosol] + S-Methyl-L-methionine [cytosol] | several | - | k141_112_52 | -
Manganese (Mn+2) transport in via proton symport (periplasm) | H+ [periplasm] + Manganese [periplasm] → H+ [cytosol] + Manganese [cytosol] | several | - | k141_74_152 or (k141_74_119 and k141_74_120 and k141_74_121) | -
Passive diffusion | M-Xylene [periplasm] ⇌ M-Xylene [cytosol] | several | - | - | -
Ammonium transport out via K+ antiport (periplasm) | Potassium [cytosol] + Ammonium [periplasm] → Potassium [periplasm] + Ammonium [cytosol] | several | - | k141_86_41 | -
Nitrate transport via ABC system (periplasm) | ATP [cytosol] + H2O [cytosol] + Nitrate [periplasm] → ADP [cytosol] + H+ [cytosol] + Nitrate [cytosol] + Phosphate [cytosol] | several | 3.6.3.26 | k141_70_93 or k141_92_5 | -
Ornithine transport via ABC system (periplasm) | ATP [cytosol] + H2O [cytosol] + Ornithine [periplasm] → ADP [cytosol] + H+ [cytosol] + Ornithine [cytosol] + Phosphate [cytosol] | several | 3.6.3.21 | k141_72_186 or (k141_122_170 and k141_122_88 and k141_35_82) or (k141_122_170 and k141_35_82 and k141_72_186) or (k141_122_79 and k141_35_83 and k141_72_186) or (k141_11_7 and k141_11_9 and k141_122_168 and k141_72_185) or (k141_122_170 and k141_122_88 and k141_35_82 and k141_72_185) | -
Phosphatidate transport via ABC system (n-C12:0, periplasm) | ATP [cytosol] + H2O [cytosol] + 1,2-didodecanoyl-sn-glycerol 3-phosphate [cytosol] → ADP [cytosol] + H+ [cytosol] + 1,2-didodecanoyl-sn-glycerol 3-phosphate [periplasm] + Phosphate [cytosol] | several | - | k141_112_10 or k141_118_14 or k141_11_63 | -
Phosphatidate transport via ABC system (n-C14:0, periplasm) | ATP [cytosol] + H2O [cytosol] + 1,2-ditetradecanoyl-sn-glycerol 3-phosphate [cytosol] → ADP [cytosol] + H+ [cytosol] + 1,2-ditetradecanoyl-sn-glycerol 3-phosphate [periplasm] + Phosphate [cytosol] | several | - | k141_112_10 or k141_11_63 | -
Phosphatidate transport via ABC system (n-C14:1, periplasm) | ATP [cytosol] + H2O [cytosol] + 1,2-ditetradec-7-enoyl-sn-glycerol 3-phosphate [cytosol] → ADP [cytosol] + H+ [cytosol] + 1,2-ditetradec-7-enoyl-sn-glycerol 3-phosphate [periplasm] + Phosphate [cytosol] | several | - | k141_112_10 or k141_11_63 | -
Phosphatidate transport via ABC system (n-C16:0, periplasm) | ATP [cytosol] + H2O [cytosol] + 1,2-dihexadecanoyl-sn-glycerol 3-phosphate [cytosol] → ADP [cytosol] + H+ [cytosol] + 1,2-dihexadecanoyl-sn-glycerol 3-phosphate [periplasm] + Phosphate [cytosol] | several | - | k141_112_10 or k141_118_14 or k141_11_63 | -
Phosphatidate transport via ABC system (n-C16:1, periplasm) | ATP [cytosol] + H2O [cytosol] + 1,2-dihexadec-9-enoyl-sn-glycerol 3-phosphate [cytosol] → ADP [cytosol] + H+ [cytosol] + 1,2-dihexadec-9-enoyl-sn-glycerol 3-phosphate [periplasm] + Phosphate [cytosol] | several | - | k141_112_10 or k141_118_14 or k141_11_63 | -
Phosphatidate transport via ABC system (n-C18:0, periplasm) | ATP [cytosol] + H2O [cytosol] + 1,2-dioctadecanoyl-sn-glycerol 3-phosphate [cytosol] → ADP [cytosol] + H+ [cytosol] + 1,2-dioctadecanoyl-sn-glycerol 3-phosphate [periplasm] + Phosphate [cytosol] | several | - | k141_112_10 or k141_118_14 or k141_11_63 | -
Phosphatidate transport via ABC system (n-C18:1, periplasm) | ATP [cytosol] + H2O [cytosol] + 1,2-dioctadec-11-enoyl-sn-glycerol 3-phosphate [cytosol] → ADP [cytosol] + H+ [cytosol] + 1,2-dioctadec-11-enoyl-sn-glycerol 3-phosphate [periplasm] + Phosphate [cytosol] | several | - | k141_112_10 or k141_118_14 or k141_11_63 | -
Phosphatidylethanolamine transport via ABC system (n-C12:0, periplasm) | ATP [cytosol] + H2O [cytosol] + Phosphatidylethanolamine (didodecanoyl, n-C12:0) [cytosol] → ADP [cytosol] + H+ [cytosol] + Phosphatidylethanolamine (didodecanoyl, n-C12:0) [periplasm] + Phosphate [cytosol] | several | - | k141_112_10 or k141_118_14 or k141_11_63 | -
Phosphatidylethanolamine transport via ABC system (n-C14:1, periplasm) | ATP [cytosol] + H2O [cytosol] + Phosphatidylethanolamine (ditetradec-7-enoyl, n-C14:1) [cytosol] → ADP [cytosol] + H+ [cytosol] + Phosphatidylethanolamine (ditetradec-7-enoyl, n-C14:1) [periplasm] + Phosphate [cytosol] | several | - | k141_112_10 or k141_118_14 or k141_11_63 | -
Phosphatidylethanolamine transport via ABC system (n-C16:0, periplasm) | ATP [cytosol] + H2O [cytosol] + Phosphatidylethanolamine (dihexadecanoyl, n-C16:0) [cytosol] → ADP [cytosol] + H+ [cytosol] + Phosphatidylethanolamine (dihexadecanoyl, n-C16:0) [periplasm] + Phosphate [cytosol] | several | - | k141_112_10 or k141_118_14 or k141_11_63 | -
Phosphatidylethanolamine transport via ABC system (n-C16:1, periplasm) | ATP [cytosol] + H2O [cytosol] + Phosphatidylethanolamine (dihexadec-9enoyl, n-C16:1) [cytosol] → ADP [cytosol] + H+ [cytosol] + Phosphatidylethanolamine (dihexadec-9enoyl, n-C16:1) [periplasm] + Phosphate [cytosol] | several | - | k141_112_10 or k141_118_14 or k141_11_63 | -
Phosphatidylethanolamine transport via ABC system (n-C18:1, periplasm) | ATP [cytosol] + H2O [cytosol] + Phosphatidylethanolamine (dioctadec-11-enoyl, n-C18:1) [cytosol] → ADP [cytosol] + H+ [cytosol] + Phosphatidylethanolamine (dioctadec-11-enoyl, n-C18:1) [periplasm] + Phosphate [cytosol] | several | - | k141_112_10 or k141_118_14 or k141_11_63 | -
Phosphatidylglycerol transport via ABC system (n-C12:0, periplasm) | ATP [cytosol] + H2O [cytosol] + Phosphatidylglycerol (didodecanoyl, n-C12:0) [cytosol] → ADP [cytosol] + H+ [cytosol] + Phosphatidylglycerol (didodecanoyl, n-C12:0) [periplasm] + Phosphate [cytosol] | several | - | k141_112_10 or k141_118_14 or k141_11_63 | -
Phosphatidylglycerol transport via ABC system (n-C14:0, periplasm) | ATP [cytosol] + H2O [cytosol] + Phosphatidylglycerol (ditetradecanoyl, n-C14:0) [cytosol] → ADP [cytosol] + H+ [cytosol] + Phosphatidylglycerol (ditetradecanoyl, n-C14:0) [periplasm] + Phosphate [cytosol] | several | - | k141_112_10 or k141_118_14 or k141_11_63 | -
Phosphatidylglycerol transport via ABC system (n-C14:1, periplasm) | ATP [cytosol] + H2O [cytosol] + Phosphatidylglycerol (ditetradec-7-enoyl, n-C14:1) [cytosol] → ADP [cytosol] + H+ [cytosol] + Phosphatidylglycerol (ditetradec-7-enoyl, n-C14:1) [periplasm] + Phosphate [cytosol] | several | - | k141_112_10 or k141_118_14 or k141_11_63 | -
Phosphatidylglycerol transport via ABC system (n-C16:0, periplasm) | ATP [cytosol] + H2O [cytosol] + Phosphatidylglycerol (dihexadecanoyl, n-C16:0) [cytosol] → ADP [cytosol] + H+ [cytosol] + Phosphatidylglycerol (dihexadecanoyl, n-C16:0) [periplasm] + Phosphate [cytosol] | several | - | k141_112_10 or k141_118_14 or k141_11_63 | -
Phosphatidylglycerol transport via ABC system (n-C16:1, periplasm) | ATP [cytosol] + H2O [cytosol] + Phosphatidylglycerol (dihexadec-9-enoyl, n-C16:1) [cytosol] → ADP [cytosol] + H+ [cytosol] + Phosphatidylglycerol (dihexadec-9-enoyl, n-C16:1) [periplasm] + Phosphate [cytosol] | several | - | k141_112_10 or k141_118_14 or k141_11_63 | -
Phosphatidylglycerol transport via ABC system (n-C18:0, periplasm) | ATP [cytosol] + H2O [cytosol] + Phosphatidylglycerol (dioctadecanoyl, n-C18:0) [cytosol] → ADP [cytosol] + H+ [cytosol] + Phosphatidylglycerol (dioctadecanoyl, n-C18:0) [periplasm] + Phosphate [cytosol] | several | - | k141_112_10 or k141_118_14 or k141_11_63 | -
Phosphatidylglycerol transport via ABC system (n-C18:1, periplasm) | ATP [cytosol] + H2O [cytosol] + Phosphatidylglycerol (dioctadec-11-enoyl, n-C18:1) [cytosol] → ADP [cytosol] + H+ [cytosol] + Phosphatidylglycerol (dioctadec-11-enoyl, n-C18:1) [periplasm] + Phosphate [cytosol] | several | - | k141_112_10 or k141_118_14 or k141_11_63 | -
Phosphatidylglycerophosphate transport via ABC system (n-C12:0, periplasm) | ATP [cytosol] + H2O [cytosol] + Phosphatidylglycerophosphate (didodecanoyl, n-C12:0) [cytosol] → ADP [cytosol] + H+ [cytosol] + Phosphatidylglycerophosphate (didodecanoyl, n-C12:0) [periplasm] + Phosphate [cytosol] | several | - | k141_112_10 or k141_118_14 or k141_11_63 | -
Phosphatidylglycerophosphate transport via ABC system (n-C14:0, periplasm) | ATP [cytosol] + H2O [cytosol] + Phosphatidylglycerophosphate (ditetradecanoyl, n-C14:0) [cytosol] → ADP [cytosol] + H+ [cytosol] + Phosphatidylglycerophosphate (ditetradecanoyl, n-C14:0) [periplasm] + Phosphate [cytosol] | several | - | k141_112_10 or k141_118_14 or k141_11_63 | -
Phosphatidylglycerophosphate transport via ABC system (n-C14:1, periplasm) | ATP [cytosol] + H2O [cytosol] + Phosphatidylglycerophosphate (ditetradec-7-enoyl, n-C14:1) [cytosol] → ADP [cytosol] + H+ [cytosol] + Phosphatidylglycerophosphate (ditetradec-7-enoyl, n-C14:1) [periplasm] + Phosphate [cytosol] | several | - | k141_112_10 or k141_118_14 or k141_11_63 | -
Phosphatidylglycerophosphate transport via ABC system (n-C16:0, periplasm) | ATP [cytosol] + H2O [cytosol] + Phosphatidylglycerophosphate (dihexadecanoyl, n-C16:0) [cytosol] → ADP [cytosol] + H+ [cytosol] + Phosphatidylglycerophosphate (dihexadecanoyl, n-C16:0) [periplasm] + Phosphate [cytosol] | several | - | k141_112_10 or k141_118_14 or k141_11_63 | -
Phosphatidylglycerophosphate transport via ABC system (n-C16:1, periplasm) | ATP [cytosol] + H2O [cytosol] + Phosphatidylglycerophosphate (dihexadec-9-enoyl, n-C16:1) [cytosol] → ADP [cytosol] + H+ [cytosol] + Phosphatidylglycerophosphate (dihexadec-9-enoyl, n-C16:1) [periplasm] + Phosphate [cytosol] | several | - | k141_112_10 or k141_118_14 or k141_11_63 | -
Phosphatidylglycerophosphate transport via ABC system (n-C18:0, periplasm) | ATP [cytosol] + H2O [cytosol] + Phosphatidylglycerophosphate (dioctadecanoyl, n-C18:0) [cytosol] → ADP [cytosol] + H+ [cytosol] + Phosphatidylglycerophosphate (dioctadecanoyl, n-C18:0) [periplasm] + Phosphate [cytosol] | several | - | k141_112_10 or k141_118_14 or k141_11_63 | -
Phosphatidylglycerophosphate transport via ABC system (n-C18:1, periplasm) | ATP [cytosol] + H2O [cytosol] + Phosphatidylglycerophosphate (dioctadec-11-enoyl, n-C18:1) [cytosol] → ADP [cytosol] + H+ [cytosol] + Phosphatidylglycerophosphate (dioctadec-11-enoyl, n-C18:1) [periplasm] + Phosphate [cytosol] | several | - | k141_112_10 or k141_118_14 or k141_11_63 | -
L-phenylalanine reversible transport via proton symport (periplasm) | H+ [periplasm] + L-Phenylalanine [periplasm] → H+ [cytosol] + L-Phenylalanine [cytosol] | several | - | k141_86_27 | -
Phosphate transport in via three Na+ symporter (periplasm) | 3 Sodium [periplasm] + Phosphate [periplasm] → 3 Sodium [cytosol] + Phosphate [cytosol] | several | - | k141_86_33 | -
L-proline transport via ABC system (periplasm) | ATP [cytosol] + H2O [cytosol] + L-Proline [periplasm] → ADP [cytosol] + H+ [cytosol] + Phosphate [cytosol] + L-Proline [cytosol] | several | - | k141_35_34 or (k141_35_34 and k141_35_35) or (k141_112_72 and k141_9_3 and k141_9_4) or (k141_72_10 and k141_72_7 and k141_72_8 and k141_72_9) | -
Putrescine transport via ABC system (periplasm) | ATP [cytosol] + H2O [cytosol] + Putrescine [periplasm] → ADP [cytosol] + H+ [cytosol] + Phosphate [cytosol] + Putrescine [cytosol] | several | 3.6.3.31 | k141_122_114 or k141_122_117 or k141_72_68 or (k141_122_114 and k141_122_117) or (k141_122_114 and k141_70_54) or (k141_122_114 and k141_122_115 and k141_122_117) | -
P methyltoluene passive diffusion | P-methyltoluene [periplasm] → P-methyltoluene [cytosol] | several | - | - | -
D-ribose transport via ABC system (periplasm) | ATP [cytosol] + H2O [cytosol] + D-Ribose [periplasm] → ADP [cytosol] + H+ [cytosol] + Phosphate [cytosol] + D-Ribose [cytosol] | several | 3.6.3.17 | k141_11_38 or k141_70_93 or k141_72_171 or (k141_11_38 and k141_72_9) | -
Salmochelin S4 transport via ABC system periplasm | ATP [cytosol] + H2O [cytosol] + Salmochelin-S4 [cytosol] → ADP [cytosol] + H+ [cytosol] + Phosphate [cytosol] + Salmochelin-S4 [periplasm] | several | - | k141_112_10 | -
L-serine via sodium symport (periplasm) | Sodium [periplasm] + L-Serine [periplasm] → Sodium [cytosol] + L-Serine [cytosol] | several | - | k141_72_62 | -
Sulfite transport via ABC system (periplasm) | ATP [cytosol] + H2O [cytosol] + Sulfite [periplasm] → ADP [cytosol] + H+ [cytosol] + Phosphate [cytosol] + Sulfite [cytosol] | several | - | k141_112_28 or (k141_35_116 and k141_65_8) | -
Sucrose transport via PEP:Pyr  (periplasm) | Phosphoenolpyruvate [cytosol] + Sucrose [periplasm] → Pyruvate [cytosol] + Sucrose 6-phosphate [cytosol] | several | - | k141_118_69 or (k141_70_41 and k141_74_87) | -
D Tagatose transport via PEPPyr PTS periplasm | Phosphoenolpyruvate [cytosol] + D-Tagatose [periplasm] → Pyruvate [cytosol] + D-Tagatose-1-phosphate [cytosol] | several | - | k141_114_26 and k141_74_87 | -
Thiocyanate transport via diffusion  periplasm to periplasm | Thiocyanate [periplasm] ⇌ Thiocyanate [cytosol] | several | - | none (spontaneous) | -
L-threonine transport via ABC system (periplasm) | ATP [cytosol] + H2O [cytosol] + L-Threonine [periplasm] → ADP [cytosol] + H+ [cytosol] + Phosphate [cytosol] + L-Threonine [cytosol] | several | - | k141_72_10 and k141_72_7 and k141_72_8 and k141_72_9 | -
L-threonine  via sodium symport (periplasm) | Sodium [periplasm] + L-Threonine [periplasm] → Sodium [cytosol] + L-Threonine [cytosol] | several | - | k141_72_62 | -
Trinitrotoluene transport via diffusion  periplasm to cytosol  irreversible | 2 4 6 Trinitrotoluene [periplasm] → 2 4 6 Trinitrotoluene [cytosol] | several | - | - | -
Toluene transport via diffusion | Toluene [periplasm] → Toluene [cytosol] | several | - | - | -
Trehalose transport via PEP:Pyr PTS (periplasm) | Phosphoenolpyruvate [cytosol] + Trehalose [periplasm] → Pyruvate [cytosol] + Alpha,alpha'-Trehalose 6-phosphate [cytosol] | several | 2.7.1.69 | k141_75_81 or (k141_70_41 and k141_74_87) or (k141_70_41 and k141_74_87 and k141_75_81) | -
L-tryptophan reversible transport via proton symport (periplasm) | H+ [periplasm] + L-Tryptophan [periplasm] → H+ [cytosol] + L-Tryptophan [cytosol] | several | - | k141_86_27 | -
Tetracycline transport | H+ [periplasm] + Tetracycline [periplasm] → H+ [cytosol] + Tetracycline [cytosol] | several | - | - | -
L-tyrosine reversible transport via proton symport (periplasm) | H+ [periplasm] + L-Tyrosine [periplasm] → H+ [cytosol] + L-Tyrosine [cytosol] | several | - | k141_86_27 | -
UHBZ1t LPAREN pp RPAREN | 4-Hydroxybenzoate [periplasm] + H+ [periplasm] → 4-Hydroxybenzoate [cytosol] + H+ [cytosol] | several | - | k141_112_88 | -
Uric acid transporter | H+ [periplasm] + Urate [periplasm] → H+ [cytosol] + Urate [cytosol] | several | - | k141_70_83 | -
Uracil transport in via proton symport (periplasm) | H+ [periplasm] + Uracil [periplasm] → H+ [cytosol] + Uracil [cytosol] | several | - | k141_70_83 or k141_86_12 | -
L-valine transport via ABC system (periplasm) | ATP [cytosol] + H2O [cytosol] + L-Valine [periplasm] → ADP [cytosol] + H+ [cytosol] + Phosphate [cytosol] + L-Valine [cytosol] | several | - | (k141_112_72 and k141_9_3 and k141_9_4) or (k141_72_10 and k141_72_7 and k141_72_8) or (k141_72_10 and k141_72_7 and k141_72_8 and k141_72_9) or (k141_72_11 and k141_72_7 and k141_72_8 and k141_72_9) | -
L-valine reversible transport via proton symport (periplasm) | H+ [periplasm] + L-Valine [periplasm] → H+ [cytosol] + L-Valine [cytosol] | several | - | k141_70_79 | -
Xanthine transport in via proton symport (periplasm) | H+ [periplasm] + Xanthine [periplasm] → H+ [cytosol] + Xanthine [cytosol] | several | - | k141_70_83 or k141_86_12 | -
Xanthine reversible transport (periplasm) | Xanthine [periplasm] ⇌ Xanthine [cytosol] | several | - | - | -
D-xylose transport via ABC system (periplasm) | ATP [cytosol] + H2O [cytosol] + D-Xylose [periplasm] → ADP [cytosol] + H+ [cytosol] + Phosphate [cytosol] + D-Xylose [cytosol] | several | - | k141_11_38 | -
Autoinducer-2 ABC transporter | ATP [cytosol] + H2O [cytosol] + (2R,4S)-2-methyl-2,3,3,4-tetrahydroxytetrahydrofuran [periplasm] → ADP [cytosol] + H+ [cytosol] + (2R,4S)-2-methyl-2,3,3,4-tetrahydroxytetrahydrofuran [cytosol] + Phosphate [cytosol] | several | - | k141_122_3 | -
Quorum signal AI-2 exporter | (2R,4S)-2-methyl-2,3,3,4-tetrahydroxytetrahydrofuran [cytosol] → (2R,4S)-2-methyl-2,3,3,4-tetrahydroxytetrahydrofuran [periplasm] | several | - | - | -
L-arabinose transport via ABC system (periplasm) | L-Arabinose [periplasm] + ATP [cytosol] + H2O [cytosol] → ADP [cytosol] + L-Arabinose [cytosol] + H+ [cytosol] + Phosphate [cytosol] | several | 3.6.3.17 | k141_11_38 | -
L-arabinose transport via proton antiport (periplasm) | L-Arabinose [cytosol] + H+ [periplasm] → L-Arabinose [periplasm] + H+ [cytosol] | several | - | - | -
Choline transport via ABC system (periplasm) | ATP [cytosol] + Choline [periplasm] + H2O [cytosol] → ADP [cytosol] + Choline [cytosol] + H+ [cytosol] + Phosphate [cytosol] | several | - | k141_35_34 and k141_35_35 | -
Choline transport via proton antiport (periplasm) | Choline [cytosol] + H+ [periplasm] → Choline [periplasm] + H+ [cytosol] | several | - | - | -
Choline transport via proton symport (periplasm) | Choline [periplasm] + H+ [periplasm] → Choline [cytosol] + H+ [cytosol] | several | - | k141_49_2 | -
Choline  sodium cotransport | Choline [periplasm] + Sodium [periplasm] → Choline [cytosol] + Sodium [cytosol] | several | - | k141_112_7 | -
D-carnitine transport via ABC system (periplasm) | ATP [cytosol] + D-Carnitine [periplasm] + H2O [cytosol] → ADP [cytosol] + D-Carnitine [cytosol] + H+ [cytosol] + Phosphate [cytosol] | several | - | k141_35_34 | -
L-carnitine/D-carnitine antiporter (periplasm) | D-Carnitine [cytosol] + L-Carnitine [periplasm] → D-Carnitine [periplasm] + L-Carnitine [cytosol] | several | - | k141_112_7 | -
Chromate transport via ABC system (periplasm) | ATP [cytosol] + Chromate [periplasm] + H2O [cytosol] → ADP [cytosol] + Chromate [cytosol] + H+ [cytosol] + Phosphate [cytosol] | several | - | k141_112_28 or (k141_35_116 and k141_65_8) | -
Chromate transport out via proton antiport (cytoplasm to periplasm) | Chromate [cytosol] + H+ [periplasm] → Chromate [periplasm] + H+ [cytosol] | several | - | - | -
L-cysteine export via ABC system (cytoplasm to periplasm) | ATP [cytosol] + L-Cysteine [cytosol] + H2O [cytosol] → ADP [cytosol] + L-Cysteine [periplasm] + H+ [cytosol] + Phosphate [cytosol] | several | 3.6.3.21 | k141_114_51 or k141_11_63 or k141_11_64 | -
L-cysteine uptake via ABC system (periplasm) | ATP [cytosol] + L-Cysteine [periplasm] + H2O [cytosol] → ADP [cytosol] + L-Cysteine [cytosol] + H+ [cytosol] + Phosphate [cytosol] | several | 3.6.3.21 | (k141_104_8 and k141_122_79 and k141_35_83) or (k141_112_73 and k141_122_79 and k141_35_83) | -
Glycine transport in via proton symport (periplasm) | Glycine [periplasm] + H+ [periplasm] → Glycine [cytosol] + H+ [cytosol] | several | - | k141_49_2 or k141_86_27 | -
Glycine transport via facillitated diffusion | Glycine [cytosol] ⇌ Glycine [periplasm] | several | - | - | -
Glycine transport in via sodium symport (periplasm) | Glycine [periplasm] + Sodium [periplasm] → Glycine [cytosol] + Sodium [cytosol] | several | - | k141_35_87 | -
Glutathione export via ABC system (cytoplasm to periplasm) | ATP [cytosol] + Reduced glutathione [cytosol] + H2O [cytosol] → ADP [cytosol] + Reduced glutathione [periplasm] + H+ [cytosol] + Phosphate [cytosol] | several | - | k141_114_51 or k141_118_14 or k141_11_63 or k141_11_64 | -
Reduced glutathione via ABC system (periplasm) | ATP [cytosol] + Reduced glutathione [periplasm] + H2O [cytosol] → ADP [cytosol] + Reduced glutathione [cytosol] + H+ [cytosol] + Phosphate [cytosol] | several | - | (k141_122_39 and k141_122_42) or (k141_122_39 and k141_122_42 and k141_75_16) or (k141_122_40 and k141_122_42 and k141_75_16) | -
Protoheme transport via ABC system  periplasm to cytosol | ATP [cytosol] + H2O [cytosol] + Protoheme [periplasm] → ADP [cytosol] + H+ [cytosol] + Protoheme [cytosol] + Phosphate [cytosol] | several | - | k141_74_185 | -
Protoheme transport via ABC system (periplasm) | ATP [cytosol] + H2O [cytosol] + Protoheme [cytosol] → ADP [cytosol] + H+ [cytosol] + Protoheme [periplasm] + Phosphate [cytosol] | several | 3.6.3.41 | - | -
Spermidine transport via ABC system (periplasm) | ATP [cytosol] + H2O [cytosol] + Spermidine [periplasm] → ADP [cytosol] + H+ [cytosol] + Phosphate [cytosol] + Spermidine [cytosol] | several | 3.6.3.31 | k141_122_114 or k141_122_117 or (k141_122_114 and k141_122_115 and k141_122_117) | -
Spermidine transport out via proton antiport (periplasm) | H+ [periplasm] + Spermidine [cytosol] → H+ [cytosol] + Spermidine [periplasm] | several | - | - | -

Subsystem: Transport, Inner Membrane